One subsystem of AGORA2 Escherichia coli FRIK2001, a genome-scale metabolic model of Escherichia coli FRIK2001, version 2.01: 20 reactions and 17 genes.

1. 1-deoxy-D-xylulose 5-phosphate synthase, EC 4.1.3.37
   Glyceraldehyde 3-phosphate + proton + Pyruvate -> Carbon dioxide + 1-deoxy-D-xylulose 5-phosphate  (cytosol)
   Genes: 1005479.3.990.peg
   MetaNetX MNXR55306

2. 1-deoxy-D-xylulose reductoisomerase, reversible, EC 1.1.1.267
   1-deoxy-D-xylulose 5-phosphate + proton + Nicotinamide adenine dinucleotide phosphate - reduced <-> 2-C-methyl-D-erythritol 4-phosphate + Nicotinamide adenine dinucleotide phosphate  (cytosol)
   Genes: BD69_RS03260 or WP_000811924.1
   MetaNetX MNXR1818

3. 2-C-methyl-D-erythritol 4-phosphate cytidylyltransferase, EC 2.7.7.60
   2-C-methyl-D-erythritol 4-phosphate + CTP + proton -> 4-(cytidine 5-diphospho)-2-C-methyl-D-erythritol + Diphosphate  (cytosol)
   Genes: BD69_RS21275 or WP_000246158.1
   MetaNetX MNXR69431

4. 4-(cytidine 5-diphospho)-2-C-methyl-D-erythritol kinase, EC 2.7.1.148
   4-(cytidine 5-diphospho)-2-C-methyl-D-erythritol + ATP -> 2-phospho-4-(cytidine 5-diphospho)-2-C-methyl-D-erythritol + ADP + proton  (cytosol)
   Genes: BD69_RS11615
   MetaNetX MNXR1102

5. 2-C-methyl-D-erythritol 2,4-cyclodiphosphate synthase, EC 4.6.1.12
   2-phospho-4-(cytidine 5-diphospho)-2-C-methyl-D-erythritol -> 2-C-methyl-D-erythritol 2,4-cyclodiphosphate + CMP  (cytosol)
   Genes: WP_001219242.1 or BD69_RS21270
   MetaNetX MNXR3474

6. 2C-methyl-D-erythritol 2,4 cyclodiphosphate dehydratase, EC 1.17.7.1
   2-C-methyl-D-erythritol 2,4-cyclodiphosphate + Nicotinamide adenine dinucleotide - reduced -> 1-hydroxy-2-methyl-2-(E)-butenyl 4-diphosphate + Water + Nicotinamide adenine dinucleotide  (cytosol)
   Genes: BD69_RS20145
   MetaNetX MNXR55700

7. 1-hydroxy-2-methyl-2-(E)-butenyl 4-diphosphate reductase (dmpp), EC 1.17.1.2
   1-hydroxy-2-methyl-2-(E)-butenyl 4-diphosphate + proton + Nicotinamide adenine dinucleotide - reduced -> Dimethylallyl diphosphate + Water + Nicotinamide adenine dinucleotide  (cytosol)
   Genes: BD69_RS02520 or WP_001166395.1
   MetaNetX MNXR68731

8. Dimethylallyl-diphosphate:aspulvinone-E dimethylallyltransferase
   Aspulvinone E + 2 Dimethylallyl diphosphate <-> Aspulvinone H + 2 Diphosphate  (cytosol)
   Genes: BD69_RS28495

9. 4-hydroxy-3-methylbut-2-enyl diphosphate reductase (NADP), reversible, EC 1.17.1.2
   1-hydroxy-2-methyl-2-(E)-butenyl 4-diphosphate + proton + Nicotinamide adenine dinucleotide phosphate - reduced <-> Dimethylallyl diphosphate + Water + Nicotinamide adenine dinucleotide phosphate  (cytosol)
   Genes: BD69_RS02520 or WP_001166395.1
   MetaNetX MNXR71767

10. dimethylallyl-diphosphate:leachianone-G 2-dimethylallyltransferase
   Dimethylallyl diphosphate + Leachianone G <-> Diphosphate + Sophoraflavanone G  (cytosol)
   Genes: BD69_RS01185

11. dimethylallyl-diphosphate:naringenin 8-dimethylallyltransferase
   Dimethylallyl diphosphate + Naringenin <-> Flavaprenin + Diphosphate  (cytosol)
   Genes: BD69_RS27880

12. 1-hydroxy-2-methyl-2-(E)-butenyl 4-diphosphate reductase (ipdp), EC 1.17.1.2
   1-hydroxy-2-methyl-2-(E)-butenyl 4-diphosphate + proton + Nicotinamide adenine dinucleotide - reduced -> Water + Isopentenyl diphosphate + Nicotinamide adenine dinucleotide  (cytosol)
   Genes: WP_001166395.1 or BD69_RS02520
   MetaNetX MNXR55660

13. geranylgeranyltranstransferase, EC 2.5.1.81
   2-trans,6-trans,10-trans-geranylgeranyl diphosphate(3-) + Isopentenyl diphosphate -> all-trans-Pentaprenyl diphosphate + Diphosphate  (cytosol)
   Genes: WP_001047341.1 or BD69_RS23680
   MetaNetX MNXR71442

14. trans-pentaprenyltranstransferase, EC 2.5.1.90
   Isopentenyl diphosphate + all-trans-Pentaprenyl diphosphate -> all-trans-Hexaprenyl diphosphate + Diphosphate  (cytosol)
   Genes: WP_001047341.1 or BD69_RS23680
   MetaNetX MNXR74519

15. trans-hexaprenyltranstransferase, EC 2.5.1.30
   all-trans-Hexaprenyl diphosphate + Isopentenyl diphosphate -> all-trans-Heptaprenyl diphosphate + Diphosphate  (cytosol)
   Genes: WP_001047341.1 or BD69_RS23680
   MetaNetX MNXR69238

16. all-trans-Heptaprenyltransferase, EC 2.5.1.90
   all-trans-Heptaprenyl diphosphate + Isopentenyl diphosphate -> all-trans-Octaprenyl diphosphate + Diphosphate  (cytosol)
   Genes: WP_001047341.1 or BD69_RS23680
   MetaNetX MNXR74518

17. prenyl transferase, EC 2.5.1.30
   Farnesyl diphosphate + 4 Isopentenyl diphosphate -> all-trans-Heptaprenyl diphosphate + 4 Diphosphate  (cytosol)

18. isopentenyl-diphosphateNAD(P)+ oxidoreductase, EC 1.17.1.2
   1-hydroxy-2-methyl-2-(E)-butenyl 4-diphosphate + proton + Nicotinamide adenine dinucleotide phosphate - reduced -> Water + Isopentenyl diphosphate + Nicotinamide adenine dinucleotide phosphate  (cytosol)
   Genes: WP_001166395.1 or BD69_RS02520
   MetaNetX MNXR57060

19. S-prenyl-L-cysteine:oxygen oxidoreductase
   Water + O2 + Prenyl-L-cysteine -> L-cysteine + Hydrogen peroxide + Prenal  (cytosol)
   Genes: WP_001301936.1

20. solanesyl-diphosphate:4-hydroxybenzoate nonaprenyltransferase
   4-hydroxybenzoate + all-trans-Nonaprenyl diphosphate; solanesyl diphosphate <-> Nonaprenyl-4-hydroxybenzoate + Diphosphate  (cytosol)
   Genes: BD69_RS28495

Genes: BD69_RS11615, BD69_RS28495, BD69_RS02520, WP_001166395.1, BD69_RS03260, WP_000811924.1, 1005479.3.990.peg, WP_001047341.1, BD69_RS23680, BD69_RS01185, BD69_RS20145, WP_001219242.1, BD69_RS21270, BD69_RS21275, WP_000246158.1, BD69_RS27880, WP_001301936.1

Subsystem: Terpenoid backbone biosynthesis